Pathway: Carbon fixation pathways in prokaryotes - Amycolatopsis sp. EV170708-02-1
KEGG pathway amye00720
Organism: Amycolatopsis sp. EV170708-02-1 (Prokaryotes > Bacteria > Actinomycetota > Amycolatopsis)
Genes are placed on KEGG's reference pathway by orthology. The organism may not use every step.
Class: Metabolism > Energy metabolism

[Reductive citrate cycle (Arnon-Buchanan cycle) (module M00173, partly present)]
Step 1: Acetyl-CoA => Pyruvate. 2 Reduced ferredoxin + Acetyl-CoA + CO2 + 2 H+ <=> 2 Oxidized ferredoxin + Pyruvate + CoA (R01196, EC 1.2.7.11). Catalysed by 2-oxoglutarate/2-oxoacid ferredoxin oxidoreductase subunit alpha: MJQ72_38865; 2-oxoglutarate/2-oxoacid ferredoxin oxidoreductase subunit beta: MJQ72_38870.
Step 2: Pyruvate => Phosphoenolpyruvate. Reaction R00199 or R00206. No gene is listed for this step.
Step 3: Phosphoenolpyruvate => Oxaloacetate. Reaction R00345. No gene is listed for this step.
Step 4: Oxaloacetate => (S)-Malate. (S)-Malate + NAD+ <=> Oxaloacetate + NADH + H+ (R00342, EC 1.1.1.37). Catalysed by malate dehydrogenase: MJQ72_07645.
Step 5: (S)-Malate <=> Fumarate. (S)-Malate <=> Fumarate + H2O (R01082, EC 4.2.1.2). Catalysed by fumarate hydratase, class II: MJQ72_15215.
Step 6: Fumarate <=> Succinate. Quinone + Succinate <=> Hydroquinone + Fumarate (R02164, EC 1.3.5.1). Catalysed by succinate dehydrogenase flavoprotein subunit: MJQ72_05200, MJQ72_31580, sdhA (MJQ72_37240); succinate dehydrogenase iron-sulfur subunit: MJQ72_05195, MJQ72_37245; succinate dehydrogenase cytochrome b subunit: sdhC (MJQ72_37230); succinate dehydrogenase membrane anchor subunit: MJQ72_37235.
Step 7: Succinate => Succinyl-CoA. ATP + Succinate + CoA <=> ADP + Orthophosphate + Succinyl-CoA (R00405, EC 6.2.1.5). Catalysed by succinyl-CoA synthetase alpha subunit: sucD (MJQ72_06115); succinyl-CoA synthetase beta subunit: sucC (MJQ72_06120), sucC (MJQ72_37555).
Step 8: Succinyl-CoA => 2-Oxoglutarate. 2 Reduced ferredoxin + Succinyl-CoA + CO2 + 2 H+ <=> 2 Oxidized ferredoxin + 2-Oxoglutarate + CoA (R01197, EC 1.2.7.11, 1.2.7.3). Catalysed by 2-oxoglutarate/2-oxoacid ferredoxin oxidoreductase subunit alpha: MJQ72_38865; 2-oxoglutarate/2-oxoacid ferredoxin oxidoreductase subunit beta: MJQ72_38870.
Step 9: 2-Oxoglutarate => Isocitrate. Isocitrate + NADP+ <=> 2-Oxoglutarate + CO2 + NADPH + H+ (R00267, EC 1.1.1.42). Catalysed by isocitrate dehydrogenase: MJQ72_37340.
Step 10: Isocitrate => cis-Aconitate. Isocitrate <=> cis-Aconitate + H2O (R01900, EC 4.2.1.3). Catalysed by aconitate hydratase A / 2-methylisocitrate dehydratase: acnA (MJQ72_09500).
Step 11: cis-Aconitate => Citrate. Citrate <=> cis-Aconitate + H2O (R01325, EC 4.2.1.3). Catalysed by aconitate hydratase A / 2-methylisocitrate dehydratase: acnA.
Step 12: Citrate => (3S)-Citryl-CoA. Reaction R01322. No gene is listed for this step.
Step 13: (3S)-Citryl-CoA => Oxaloacetate + Acetyl-CoA. Reaction R00354. No gene is listed for this step.

[Further reactions]
Acetyl-CoA => Malonyl-CoA. ATP + Acetyl-CoA + HCO3- <=> ADP + Orthophosphate + Malonyl-CoA (R00742, EC 6.4.1.2). Catalysed by acetyl-CoA carboxylase, biotin carboxylase subunit: MJQ72_19130; acetyl-CoA carboxylase biotin carboxyl carrier protein: MJQ72_19135.
(S)-Methylmalonyl-CoA => (R)-Methylmalonyl-CoA. (R)-Methylmalonyl-CoA <=> (S)-Methylmalonyl-CoA (R02765, EC 5.1.99.1). Catalysed by methylmalonyl-CoA/ethylmalonyl-CoA epimerase: mce (MJQ72_17740).
(R)-Methylmalonyl-CoA <=> Succinyl-CoA (R00833, EC 5.4.99.2). Catalysed by methylmalonyl-CoA mutase: scpA (MJQ72_36975), MJQ72_36980.
L-Malyl-CoA <=> Acetyl-CoA + Glyoxylate (R00473, EC 4.1.3.24). Catalysed by malyl-CoA/(S)-citramalyl-CoA lyase: MJQ72_41465.
Propanoyl-CoA => L-erythro-3-Methylmalyl-CoA. Propanoyl-CoA + Glyoxylate <=> L-erythro-3-Methylmalyl-CoA (R00934, EC 4.1.3.24). Catalysed by malyl-CoA/(S)-citramalyl-CoA lyase: MJQ72_41465.
3-Methylfumaryl-CoA => (3S)-Citramalyl-CoA. 3-Methylfumaryl-CoA + H2O <=> (3S)-Citramalyl-CoA (R09282, EC 4.2.1.153). Catalysed by 3-methylfumaryl-CoA hydratase: MJQ72_22930.
(3S)-Citramalyl-CoA <=> Acetyl-CoA + Pyruvate (R00237, EC 4.1.3.25). Catalysed by malyl-CoA/(S)-citramalyl-CoA lyase: MJQ72_41465.
Acetoacetyl-CoA => Acetyl-CoA. 2 Acetyl-CoA <=> CoA + Acetoacetyl-CoA (R00238, EC 2.3.1.9). Catalysed by acetyl-CoA C-acetyltransferase: MJQ72_04130, MJQ72_14970, MJQ72_16000, MJQ72_17745, MJQ72_42620.
10-Formyltetrahydrofolate => 5,10-Methenyltetrahydrofolate. 5,10-Methenyltetrahydrofolate + H2O <=> 10-Formyltetrahydrofolate + H+ (R01655, EC 3.5.4.9). Catalysed by methylenetetrahydrofolate dehydrogenase (NADP+) / methenyltetrahydrofolate cyclohydrolase: MJQ72_07415; methenyltetrahydrofolate cyclohydrolase: MJQ72_07420.
5,10-Methenyltetrahydrofolate => 5,10-Methylenetetrahydrofolate. 5,10-Methylenetetrahydrofolate + NADP+ <=> 5,10-Methenyltetrahydrofolate + NADPH (R01220, EC 1.5.1.5). Catalysed by methylenetetrahydrofolate dehydrogenase (NADP+) / methenyltetrahydrofolate cyclohydrolase: MJQ72_07415.
Acetate => Acetyl-CoA. ATP + Acetate + CoA <=> AMP + Diphosphate + Acetyl-CoA (R00235, EC 6.2.1.1). Catalysed by acetyl-CoA synthetase: MJQ72_06395, MJQ72_09735, acs (MJQ72_44495).
